One subsystem of universe_cyanobacteria (cdanielmachado/carveme), a genome-scale metabolic model of an organism or community that the file does not name: 32 reactions.
The model file names no subsystems; reactions are grouped by the subsystem or pathway that their identifiers have in BiGG, VMH, KEGG or MetaCyc, so a group may be only a fragment of its pathway.

1. Phosphoribosylaminoimidazole carboxylase (mutase rxn), EC 5.4.99.18
   5-amino-1-(5-phospho-D-ribosyl)imidazole-4-carboxylate <-> 5-phosphoribosyl-5-carboxyaminoimidazole  (cytosol)

2. Aminoimidazole riboside kinase
   Aminoimidazole-riboside + ATP -> ADP + 5-amino-1-(5-phospho-D-ribosyl)imidazole + 3 H+  (cytosol)

3. Phosphoribosylaminoimidazole carboxylase, EC 6.3.4.18
   5-amino-1-(5-phospho-D-ribosyl)imidazole + ATP + Bicarbonate -> 5-phosphoribosyl-5-carboxyaminoimidazole + ADP + H+ + Phosphate  (cytosol)

4. Aspartate carbamoyltransferase, EC 2.1.3.2
   L-Aspartate + Carbamoyl phosphate -> N-Carbamoyl-L-aspartate + H+ + Phosphate  (cytosol)

5. Dihydroorotase, EC 3.5.2.3
   (S)-Dihydroorotate + H2O <-> N-Carbamoyl-L-aspartate + H+  (cytosol)

6. MNXR70450
   H2O + NAD+ + Uracil <-> Barbiturate + H+ + NADH  (cytosol)

7. CTP synthase (glutamine), EC 6.3.4.2
   ATP + L-Glutamine + H2O + UTP -> ADP + CTP + L-Glutamate + 2 H+ + Phosphate  (cytosol)

8. Dihydoorotic acid dehydrogenase (quinone8)
   (S)-Dihydroorotate + Ubiquinone-8 -> Orotate + Ubiquinol-8  (cytosol)

9. Orotate phosphoribosyltransferase, EC 2.4.2.10
   Orotidine 5'-phosphate + Diphosphate <-> Orotate + 5-Phospho-alpha-D-ribose 1-diphosphate  (cytosol)

10. Glutamine phosphoribosyldiphosphate amidotransferase, EC 2.4.2.14
   L-Glutamine + H2O + 5-Phospho-alpha-D-ribose 1-diphosphate -> L-Glutamate + Diphosphate + 5-Phospho-beta-D-ribosylamine  (cytosol)

11. Phosphoribosylglycinamide synthase, EC 6.3.4.13
   ATP + Glycine + 5-Phospho-beta-D-ribosylamine <-> ADP + N1-(5-Phospho-D-ribosyl)glycinamide + H+ + Phosphate  (cytosol)

12. Phosphoribosylglycinamide formyltransferase, EC 2.1.2.2
   10-Formyltetrahydrofolate + N1-(5-Phospho-D-ribosyl)glycinamide <-> N2-Formyl-N1-(5-phospho-D-ribosyl)glycinamide + H+ + 5,6,7,8-Tetrahydrofolate  (cytosol)

13. Phosphoribosylformylglycinamidine synthase, EC 6.3.5.3
   ATP + N2-Formyl-N1-(5-phospho-D-ribosyl)glycinamide + L-Glutamine + H2O -> ADP + 2-(Formamido)-N1-(5-phospho-D-ribosyl)acetamidine + L-Glutamate + 2 H+ + Phosphate  (cytosol)

14. Phosphoribosylaminoimidazole synthase, EC 6.3.3.1
   ATP + 2-(Formamido)-N1-(5-phospho-D-ribosyl)acetamidine -> ADP + 5-amino-1-(5-phospho-D-ribosyl)imidazole + H+ + Phosphate  (cytosol)

15. Phosphoribosylaminoimidazolecarboxamide formyltransferase, EC 2.1.2.3
   10-Formyltetrahydrofolate + 5-Amino-1-(5-Phospho-D-ribosyl)imidazole-4-carboxamide <-> 5-Formamido-1-(5-phospho-D-ribosyl)imidazole-4-carboxamide + 5,6,7,8-Tetrahydrofolate  (cytosol)

16. IMP cyclohydrolase, EC 2.1.2.3, 3.5.4.10
   H2O + IMP <-> 5-Formamido-1-(5-phospho-D-ribosyl)imidazole-4-carboxamide  (cytosol)

17. GAR transformylase-T, EC 2.1.2, 2.1.2.-
   ATP + Formate + N1-(5-Phospho-D-ribosyl)glycinamide -> ADP + N2-Formyl-N1-(5-phospho-D-ribosyl)glycinamide + H+ + Phosphate  (cytosol)

18. Dihydroorotic acid (menaquinone-8)
   (S)-Dihydroorotate + Menaquinone 8 -> Menaquinol 8 + Orotate  (cytosol)

19. Dihydoorotic acid dehydrogenase  irreversible, EC 1.3.99.11
   (S)-Dihydroorotate + O2 -> Hydrogen peroxide + Orotate  (cytosol)

20. Orotidine-5'-phosphate decarboxylase, EC 4.1.1.23
   H+ + Orotidine 5'-phosphate -> CO2 + UMP  (cytosol)

21. Phosphoribosylaminoimidazolesuccinocarboxamide synthase, EC 6.3.2.6
   5-amino-1-(5-phospho-D-ribosyl)imidazole-4-carboxylate + L-Aspartate + ATP -> (S)-2-[5-Amino-1-(5-phospho-D-ribosyl)imidazole-4-carboxamido]succinate + ADP + H+ + Phosphate  (cytosol)

22. Adenylosuccinate lyase, EC 4.3.2.2
   (S)-2-[5-Amino-1-(5-phospho-D-ribosyl)imidazole-4-carboxamido]succinate <-> 5-Amino-1-(5-Phospho-D-ribosyl)imidazole-4-carboxamide + Fumarate  (cytosol)

23. Adenylsuccinate lyase, EC 4.3.2.2
   N6-(1,2-Dicarboxyethyl)-AMP <-> AMP + Fumarate  (cytosol)

24. Fumarate dependent DHORD, EC 1.3.98.1
   (S)-Dihydroorotate + Fumarate -> Orotate + Succinate  (cytosol)

25. Pseudouridine kinase
   ATP + Pseudouridine -> ADP + H+ + Pseudouridine 5 phosphate  (cytosol)

26. YUMP synthetase
   Alpha-D-Ribose 5-phosphate + Uracil <-> H2O + Pseudouridine 5 phosphate  (cytosol)

27. Adenylosuccinate synthase, EC 6.3.4.4
   L-Aspartate + GTP + IMP -> N6-(1,2-Dicarboxyethyl)-AMP + GDP + 2 H+ + Phosphate  (cytosol)

28. Guanylate kinase  GMPdATP, EC 2.7.4.8
   DATP + GMP <-> DADP + GDP  (cytosol)

29. GMP reductase, EC 1.7.1.7
   GMP + 2 H+ + NADPH -> IMP + NADP+ + Ammonium  (cytosol)

30. IMP dehydrogenase, EC 1.1.1.205
   H2O + IMP + NAD+ -> H+ + NADH + Xanthosine 5'-phosphate  (cytosol)

31. GMP synthase, EC 6.3.5.2
   ATP + Ammonium + Xanthosine 5'-phosphate -> AMP + GMP + 2 H+ + Diphosphate  (cytosol)

32. GMP synthase, EC 6.3.5.2
   ATP + L-Glutamine + H2O + Xanthosine 5'-phosphate -> AMP + L-Glutamate + GMP + 2 H+ + Diphosphate  (cytosol)

Subsystem: Purine and Pyrimidine Biosynthesis